gluconeogenesis III in [Clostridium] innocuum
Subsystem of Clostridium_innocuum_HFG2 (aitorres2/Analysis-of-Metabolic-Interactions-in-a-Synthetic-Consortium-Including-Butyrogenic-Gut-Microbes), a genome-scale metabolic model of [Clostridium] innocuum. It holds 18 reactions and 9 genes.

- 2-Phospho-D-glycerate ⇌ H2O + Phosphoenolpyruvate in the cytosol. 2-phospho-D-glycerate hydro-lyase (phosphoenolpyruvate-forming) (EC 4.2.1.11), encoded by contig_53_288863_287571. KEGG R00658; MetaNetX MNXR97932.
- H2O + D-fructose-1,6-bisphosphate → Phosphate + D-fructose-6-phosphate in the cytosol. D-Fructose-1,6-bisphosphate 1-phosphohydrolase (EC 3.1.3.11), no gene assigned. KEGG R00762; MetaNetX MNXR106670.
- D-glucose-6-phosphate ⇌ D-fructose-6-phosphate in the cytosol. D-glucose-6-phosphate aldose-ketose-isomerase (EC 5.3.1.9), encoded by contig_4_163804_162539. KEGG R00771; MetaNetX MNXR106678.
- beta-D-Glucose 6-phosphate ⇌ D-fructose-6-phosphate in the cytosol. beta-D-Glucose 6-phosphate ketol-isomerase (EC 5.3.1.9), encoded by contig_4_163804_162539.
- D-fructose-1,6-bisphosphate ⇌ Glycerone-phosphate + Glyceraldehyde3-phosphate in the cytosol. D-fructose-1,6-bisphosphate D-glyceraldehyde-3-phosphate-lyase (glycerone-phosphate-forming) (EC 4.1.2.13, 4.1.2.7), encoded by contig_19_170233_169370 or contig_5_70336_69455. KEGG R01068; MetaNetX MNXR99459.
- Glyceraldehyde3-phosphate ⇌ Glycerone-phosphate in the cytosol. D-glyceraldehyde-3-phosphate aldose-ketose-isomerase (EC 5.3.1.1), encoded by contig_20_12102_11371. KEGG R01015; MetaNetX MNXR104918.
- Sedoheptulose 1,7-bisphosphate ⇌ Glycerone-phosphate + D-Erythrose4-phosphate in the cytosol. Sedoheptulose 1,7-bisphosphate D-glyceraldehyde-3-phosphate-lyase (EC 4.1.2.13, 4.1.2.7), encoded by contig_19_170233_169370 or contig_5_70336_69455. KEGG R01829; MetaNetX MNXR99461.
- D-fructose-1-phosphate ⇌ Glycerone-phosphate + D-Glyceraldehyde in the cytosol. D-Fructose 1-phosphate D-glyceraldehyde-3-phosphate-lyase (EC 4.1.2.13, 4.1.2.7), encoded by contig_19_170233_169370 or contig_5_70336_69455. KEGG R02568; MetaNetX MNXR99460.
- 1,6-di-O-phosphonato-beta-D-fructofuranose ⇌ Glycerone-phosphate + Glyceraldehyde3-phosphate in the cytosol. beta-D-fructose-1,6-bisphosphate D-glyceraldehyde-3-phosphate-lyase (glycerone-phosphate-forming) (EC 4.1.2.13, 4.1.2.7), encoded by contig_19_170233_169370 or contig_5_70336_69455.
- Phosphate + NAD + Glyceraldehyde3-phosphate ⇌ H+ + NADH + 1,3-Bisphospho-D-glycerate in the cytosol. D-Glyceraldehyde-3-phosphate:NAD+ oxidoreductase(phosphorylating) (EC 1.2.1.12), encoded by contig_53_297218_296208. KEGG R01061; MetaNetX MNXR100040.
- ATP + 3-Phosphoglycerate ⇌ ADP + 1,3-Bisphospho-D-glycerate in the cytosol. ATP:3-phospho-D-glycerate 1-phosphotransferase (EC 2.7.2.3), encoded by contig_20_13302_12133. KEGG R01512; MetaNetX MNXR102538.
- H2O + DPG → Phosphate + 2 H+ + 3-Phosphoglycerate in the cytosol. 2,3-bisphospho-D-glycerate 2-phosphohydrolase (EC 5.4.2.11, 3.1.3.13), encoded by contig_4_122465_121722.
- 2-Phospho-D-glycerate ⇌ 3-Phosphoglycerate in the cytosol. 2-Phospho-D-glycerate 2,3-phosphomutase (EC 5.4.2.12), encoded by contig_4_122465_121722 or contig_43_267644_266067. KEGG R01518; MetaNetX MNXR102547.
- D-glucose-6-phosphate ⇌ beta-D-Glucose 6-phosphate in the cytosol. alpha-D-Glucose 6-phosphate ketol-isomerase (EC 5.3.1.9), encoded by contig_4_163804_162539.
- 3-Phospho-D-erythronate ⇌ H2O + Phosphoenol-4-deoxy-3-tetrulosonate in the cytosol. 3-Phospho-D-erythronate hydro-lyase (EC 4.2.1.11), encoded by contig_53_288863_287571. KEGG R04206; MetaNetX MNXR108733.
- 6-O-phosphonato-alpha-D-glucopyranose ⇌ 6-O-phosphonato-beta-D-fructofuranose in the cytosol. alpha-D-Glucose 6-phosphate ketol-isomerase (EC 5.3.1.9), encoded by contig_4_163804_162539.
- H2O + 1,6-di-O-phosphonato-beta-D-fructofuranose → Phosphate + 6-O-phosphonato-beta-D-fructofuranose in the cytosol. beta-D-Fructose 1,6-bisphosphate 1-phosphohydrolase (EC 3.1.3.11), no gene assigned.
- H2O + 1,6-di-O-phosphonato-beta-D-fructofuranose → Phosphate + D-fructose-6-phosphate in the cytosol. Fructose-bisphosphatase (EC 3.1.3.11), no gene assigned.

Genes: contig_53_288863_287571, contig_4_163804_162539, contig_20_12102_11371, contig_53_297218_296208, contig_19_170233_169370, contig_5_70336_69455, contig_20_13302_12133, contig_4_122465_121722, contig_43_267644_266067